Pathway: Metabolic pathways - Archaeoglobus veneficus (part 4 of 4)
KEGG pathway ave01100
Organism: Archaeoglobus veneficus (Prokaryotes > Archaea > Methanobacteriota > Archaeoglobus)
The steps and any description are KEGG's general ones. This genome's genes are matched to them by orthology.

Further reactions:
- Acetate <=> Acetyl adenylate. ATP + Acetate <=> Diphosphate + Acetyl adenylate (R00316, EC 6.2.1.1). Catalysed by acetyl-CoA synthetase: Arcve_0328, Arcve_0887.
- Acetyl adenylate <=> Acetyl-CoA. Acetyl adenylate + CoA <=> AMP + Acetyl-CoA (R00236, EC 6.2.1.1). Catalysed by acetyl-CoA synthetase: Arcve_0328, Arcve_0887.
- alpha-D-Ribose 1,2-cyclic phosphate 5-phosphate <=> D-Ribose 1,5-bisphosphate. alpha-D-Ribose 1,2-cyclic phosphate 5-phosphate + H2O <=> D-Ribose 1,5-bisphosphate (R10205, EC 3.1.4.55). Catalysed by phosphoribosyl 1,2-cyclic phosphate phosphodiesterase: Arcve_1962.
- Acetyl phosphate <=> Acetate. Acetyl phosphate + H2O <=> Acetate + Orthophosphate (R00317, EC 3.6.1.7). Catalysed by acylphosphatase: Arcve_0749.
- L-Cysteate <=> 3-Sulfopyruvate. L-Cysteate + 2-Oxoglutarate <=> 3-Sulfopyruvate + L-Glutamate (R02433, EC 2.6.1.1). Catalysed by aspartate aminotransferase: Arcve_1070.
- L-Cysteine <=> D-Cysteine (R00903, EC 5.1.1.10). Catalysed by amino-acid racemase: Arcve_1821.
- 3-Sulfinylpyruvate <=> 3-Sulfino-L-alanine. 3-Sulfino-L-alanine + 2-Oxoglutarate <=> 3-Sulfinylpyruvate + L-Glutamate (R02619, EC 2.6.1.1). Catalysed by aspartate aminotransferase: Arcve_1070.
- Mercaptopyruvate <=> L-Cysteine. L-Cysteine + 2-Oxoglutarate <=> Mercaptopyruvate + Glutamate (R00896, EC 2.6.1.1). Catalysed by aspartate aminotransferase: Arcve_1070.
- Phosphoenolpyruvate <=> Enolpyruvoyl-2-diphospho-5'-guanosine. Phosphoenolpyruvate + GTP <=> Enolpyruvoyl-2-diphospho-5'-guanosine + Diphosphate (R12646, EC 2.7.7.105). Catalysed by 2-phospho-L-lactate/phosphoenolpyruvate guanylyltransferase: Arcve_1619.
- Enolpyruvoyl-2-diphospho-5'-guanosine <=> Dehydro coenzyme F420-0. Enolpyruvoyl-2-diphospho-5'-guanosine + 7,8-Didemethyl-8-hydroxy-5-deazariboflavin <=> GMP + Dehydro coenzyme F420-0 (R12648, EC 2.7.8.28). Catalysed by LPPG:FO 2-phospho-L-lactate transferase: Arcve_0317.
- D-Glutamate <=> D-Glutamine. D-Glutamine + H2O <=> D-Glutamate + Ammonia (R01579, EC 3.5.1.2). Catalysed by phosphoribosylformylglycinamidine synthase subunit PurQ / glutaminase: Arcve_1174.
- L-Glutamine <=> D-Glutamine (R00579, EC 5.1.1.10). Catalysed by amino-acid racemase: Arcve_1821.
- 5'-Methylthioadenosine <=> 5'-S-Methyl-5'-thioinosine. 5'-Methylthioadenosine + H2O <=> 5'-S-Methyl-5'-thioinosine + Ammonia (R09660, EC 3.5.4.31). Catalysed by 5-methylthioadenosine/S-adenosylhomocysteine deaminase: Arcve_1094, Arcve_1135.
- 5'-S-Methyl-5'-thioinosine <=> S-Methyl-5-thio-D-ribose 1-phosphate. 5'-S-Methyl-5'-thioinosine + Orthophosphate <=> Hypoxanthine + S-Methyl-5-thio-D-ribose 1-phosphate (R09668, EC 2.4.2.44). Catalysed by 5'-methylthioinosine phosphorylase: Arcve_1093.
- 6-Deoxy-5-ketofructose 1-phosphate <=> 2-Amino-3,7-dideoxy-D-threo-hept-6-ulosonic acid. L-Aspartate 4-semialdehyde + 6-Deoxy-5-ketofructose 1-phosphate <=> 2-Amino-3,7-dideoxy-D-threo-hept-6-ulosonic acid + Hydroxypyruvaldehyde phosphate (R08568, EC 2.2.1.10). Catalysed by fructose-bisphosphate aldolase / 2-amino-3,7-dideoxy-D-threo-hept-6-ulosonate synthase: Arcve_1168.
- 2-Amino-3,7-dideoxy-D-threo-hept-6-ulosonic acid <=> 3-Dehydroquinate. 2-Amino-3,7-dideoxy-D-threo-hept-6-ulosonic acid + H2O + NAD+ <=> 3-Dehydroquinate + Ammonia + NADH + H+ (R08569, EC 1.4.1.24). Catalysed by 3-dehydroquinate synthase II: Arcve_0431.
- GTP <=> 3',5'-Cyclic GMP. GTP <=> 3',5'-Cyclic GMP + Diphosphate (R00434, EC 4.6.1.1). Catalysed by adenylate cyclase, class 2: Arcve_0070.
- Guanine <=> GMP. GMP + Diphosphate <=> Guanine + 5-Phospho-alpha-D-ribose 1-diphosphate (R01229, EC 2.4.2.8). Catalysed by hypoxanthine phosphoribosyltransferase: Arcve_1097.
- Xanthine <=> Xanthosine 5'-phosphate. Xanthosine 5'-phosphate + Diphosphate <=> Xanthine + 5-Phospho-alpha-D-ribose 1-diphosphate (R02142, EC 2.4.2.8). Catalysed by hypoxanthine phosphoribosyltransferase: Arcve_1097.
- Xanthosine 5'-phosphate <=> Xanthosine. Xanthosine 5'-phosphate + H2O <=> Xanthosine + Orthophosphate (R02719, EC 3.1.3.5). Catalysed by 5'/3'-nucleotidase: Arcve_1320.
- dGTP <=> dGMP. dGTP + H2O <=> dGMP + Diphosphate (R01855, EC 3.6.1.-). Catalysed by XTP/dITP diphosphohydrolase: Arcve_0166.
- Deoxyguanosine <=> dGMP. dGMP + H2O <=> Deoxyguanosine + Orthophosphate (R01968, EC 3.1.3.5). Catalysed by 5'/3'-nucleotidase: Arcve_1320.
- GTP <=> 7,8-Dihydroneopterin 2',3'-cyclic phosphate. GTP + H2O <=> 7,8-Dihydroneopterin 2',3'-cyclic phosphate + Formate + Diphosphate (R10348, EC 3.5.4.39). Catalysed by GTP cyclohydrolase IV: Arcve_1798.
- GTP <=> dGTP. GTP + Formate <=> dGTP + CO2 + H2O (R11633, EC 1.1.98.6). Catalysed by ribonucleoside-triphosphate reductase (formate): Arcve_0323.
- Folinic acid <=> 5,10-Methenyltetrahydrofolate. ATP + Folinic acid + H+ <=> ADP + Orthophosphate + 5,10-Methenyltetrahydrofolate (R02301, EC 6.3.3.2). Catalysed by 5-formyltetrahydrofolate cyclo-ligase: Arcve_0040.
- Adenylyl sulfate <=> P1,P4-Bis(5'-adenosyl)tetraphosphate. Adenylyl sulfate + ATP <=> Sulfate + P1,P4-Bis(5'-adenosyl)tetraphosphate (R01618, EC 2.7.7.53). Catalysed by ATP adenylyltransferase: Arcve_1131.
- P1,P4-Bis(5'-adenosyl)tetraphosphate <=> ADP. ADP + ATP <=> Orthophosphate + P1,P4-Bis(5'-adenosyl)tetraphosphate (R00126, EC 2.7.7.53). Catalysed by ATP adenylyltransferase: Arcve_1131.
- ATP <=> 3',5'-Cyclic AMP. ATP <=> 3',5'-Cyclic AMP + Diphosphate (R00089, EC 4.6.1.1). Catalysed by adenylate cyclase, class 2: Arcve_0070.
- dADP <=> dAMP. ATP + dAMP <=> ADP + dADP (R01547, EC 2.7.4.3). Catalysed by adenylate kinase: Arcve_1092; adenylate kinase: Arcve_0281.
- dAMP <=> Deoxyadenosine. dAMP + H2O <=> Deoxyadenosine + Orthophosphate (R02088, EC 3.1.3.5). Catalysed by 5'/3'-nucleotidase: Arcve_1320.
- ATP <=> dATP. ATP + Formate <=> dATP + CO2 + H2O (R11634, EC 1.1.98.6). Catalysed by ribonucleoside-triphosphate reductase (formate): Arcve_0323.
- Hydrogen sulfide <=> Sulfur. Hydrogen sulfide + NAD+ <=> Sulfur + NADH + H+ (R10419, EC 1.8.1.18). Catalysed by CoA-dependent NAD(P)H sulfur oxidoreductase: Arcve_0623.
- Hydrogen sulfide <=> Sulfur. Hydrogen sulfide + NADP+ <=> Sulfur + NADPH + H+ (R10438, EC 1.8.1.18). Catalysed by CoA-dependent NAD(P)H sulfur oxidoreductase: Arcve_0623.
- Cob(I)yrinate a,c diamide <=> Adenosyl cobyrinate a,c diamide. Cob(I)yrinate a,c diamide + ATP <=> Adenosyl cobyrinate a,c diamide + Triphosphate (R05220, EC 2.5.1.17). Catalysed by cob(I)alamin adenosyltransferase: Arcve_1435.
- Hypoxanthine <=> Adenine. Adenine + H2O <=> Hypoxanthine + Ammonia (R01244, EC 3.5.4.2). Catalysed by adenine deaminase: Arcve_1096.
- IMP <=> Hypoxanthine. IMP + Diphosphate <=> Hypoxanthine + 5-Phospho-alpha-D-ribose 1-diphosphate (R01132, EC 2.4.2.8). Catalysed by hypoxanthine phosphoribosyltransferase: Arcve_1097.
- 2-Oxobutanoate <=> Propanoyl-CoA. 2 Oxidized ferredoxin + 2-Oxobutanoate + CoA <=> 2 Reduced ferredoxin + Propanoyl-CoA + CO2 + 2 H+ (R01199, EC 1.2.7.1). Catalysed by pyruvate ferredoxin oxidoreductase alpha subunit: Arcve_0797, Arcve_1207, Arcve_1545; pyruvate ferredoxin oxidoreductase beta subunit: Arcve_0796, Arcve_1208, Arcve_1546; pyruvate ferredoxin oxidoreductase delta subunit: Arcve_1206, Arcve_1544; pyruvate ferredoxin oxidoreductase gamma subunit: Arcve_0801, Arcve_0802, Arcve_1205, Arcve_1543.
- D-Fructose 1-phosphate <=> Glycerone phosphate. D-Fructose 1-phosphate <=> Glycerone phosphate + D-Glyceraldehyde (R02568, EC 4.1.2.13). Catalysed by fructose 1,6-bisphosphate aldolase/phosphatase: Arcve_0905; fructose-bisphosphate aldolase, class I: Arcve_0430; fructose-bisphosphate aldolase / 2-amino-3,7-dideoxy-D-threo-hept-6-ulosonate synthase: Arcve_1168.
- CMP <=> Cytidine. CMP + H2O <=> Cytidine + Orthophosphate (R00511, EC 3.1.3.5). Catalysed by 5'/3'-nucleotidase: Arcve_1320.
- CDP <=> CMP. ATP + CMP <=> ADP + CDP (R00512, EC 2.7.4.25). Catalysed by CMP/dCMP kinase: Arcve_0960.
- dUDP <=> dUMP. ATP + dUMP <=> ADP + dUDP (R02098, EC 2.7.4.9). Catalysed by dTMP kinase: Arcve_0039.
- dUMP <=> dCMP. dCMP + H2O <=> dUMP + Ammonia (R01663, EC 3.5.4.12). Catalysed by dCMP deaminase: Arcve_0087.
- dUTP <=> UTP. UTP + Formate <=> dUTP + CO2 + H2O (R11635, EC 1.1.98.6). Catalysed by ribonucleoside-triphosphate reductase (formate): Arcve_0323.
- CTP <=> dCTP. CTP + Formate <=> dCTP + CO2 + H2O (R11636, EC 1.1.98.6). Catalysed by ribonucleoside-triphosphate reductase (formate): Arcve_0323.
- L-Serine <=> D-Serine (R00589, EC 5.1.1.10). Catalysed by amino-acid racemase: Arcve_1821.
- L-Serine <=> 5,10-Methylenetetrahydromethanopterin. L-Serine + 5,6,7,8-Tetrahydromethanopterin <=> 5,10-Methylenetetrahydromethanopterin + Glycine + H2O (R09099, EC 2.1.2.1). Catalysed by glycine hydroxymethyltransferase: Arcve_0327, Arcve_1098.
- Uroporphyrinogen I <=> Coproporphyrinogen I. Uroporphyrinogen I <=> Coproporphyrinogen I + 4 CO2 (R04972, EC 4.1.1.37). Catalysed by uroporphyrinogen decarboxylase: Arcve_0955.
- Protoporphyrin <=> Magnesium protoporphyrin. ATP + Protoporphyrin + Magnesium cation + H2O <=> ADP + Orthophosphate + Magnesium protoporphyrin + 2 H+ (R03877, EC 6.6.1.1). Catalysed by magnesium chelatase subunit D: Arcve_1795; magnesium chelatase subunit I: Arcve_1155.
- Heme <=> Heme O. Heme + H2O + trans,trans-Farnesyl diphosphate <=> Heme O + Diphosphate (R07411, EC 2.5.1.141). Catalysed by heme o synthase: Arcve_0215.
- Hydroxyproline <=> L-1-Pyrroline-3-hydroxy-5-carboxylate. Hydroxyproline + NAD+ <=> L-1-Pyrroline-3-hydroxy-5-carboxylate + NADH + H+ (R03291, EC 1.5.1.2). Catalysed by pyrroline-5-carboxylate reductase: Arcve_1282.
- Hydroxyproline <=> L-1-Pyrroline-3-hydroxy-5-carboxylate. Hydroxyproline + NADP+ <=> L-1-Pyrroline-3-hydroxy-5-carboxylate + NADPH + H+ (R03293, EC 1.5.1.2). Catalysed by pyrroline-5-carboxylate reductase: Arcve_1282.
- alpha-D-Ribose 1-phosphate <=> D-Ribose 5-phosphate (R01057, EC 5.4.2.2). Catalysed by phosphomannomutase / phosphoglucomutase: Arcve_1188.
- UMP <=> Uridine. UMP + H2O <=> Uridine + Orthophosphate (R00963, EC 3.1.3.5). Catalysed by 5'/3'-nucleotidase: Arcve_1320.
- Riboflavin <=> FMN. CTP + Riboflavin <=> CDP + FMN (R08574, EC 2.7.1.161). Catalysed by riboflavin kinase, archaea type: Arcve_1041.
- Thiamin diphosphate <=> Thiamin monophosphate. Thiamin diphosphate + H2O <=> Thiamin monophosphate + Orthophosphate (R00615, EC 3.6.1.15). Catalysed by nucleoside-triphosphatase: Arcve_0583.
- Thiamin diphosphate <=> Thiamin triphosphate. Thiamin diphosphate + ADP <=> Thiamin triphosphate + AMP (R11319, EC 2.7.4.3). Catalysed by adenylate kinase: Arcve_1092.
- Inositol 1-phosphate <=> myo-Inositol. Inositol 1-phosphate + H2O <=> myo-Inositol + Orthophosphate (R01185, EC 3.1.3.25). Catalysed by myo-inositol-1(or 4)-monophosphatase: Arcve_1209.
- Links Ubiquinol and Ubiquinone. 2 Ubiquinol + Oxygen + 4 H+ <=> 2 Ubiquinone + 2 H2O + 4 H+ (R11325, EC 7.1.1.7). Catalysed by cytochrome bd ubiquinol oxidase subunit I: Arcve_0639, Arcve_0640.
- L-Aspartate 4-semialdehyde <=> L-Homocysteine. Hydrogen sulfide + L-Aspartate 4-semialdehyde + 2 Reduced ferredoxin + 2 H+ <=> L-Homocysteine + H2O + 2 Oxidized ferredoxin (R12505, EC 2.8.1.16). Catalysed by L-aspartate semialdehyde sulfurtransferase: Arcve_1085; L-aspartate semialdehyde sulfurtransferase ferredoxin: Arcve_1084, Arcve_2049.
- Adenosyl cobyrinate hexaamide <=> Adenosyl cobinamide. Adenosyl cobyrinate hexaamide + (R)-1-Aminopropan-2-ol <=> Adenosyl cobinamide + H2O (R05226, EC 3.5.1.90). Catalysed by adenosylcobinamide hydrolase: Arcve_1003.
- Phenylacetyl-CoA <=> Phenylacetic acid. Phenylacetyl-CoA + H2O <=> Phenylacetic acid + CoA (R09840, EC 3.1.2.-). Catalysed by acyl-CoA thioesterase: Arcve_1829.
- Nicotinate D-ribonucleotide <=> Nicotinate. Nicotinate D-ribonucleotide + Diphosphate + ADP + Orthophosphate <=> Nicotinate + 5-Phospho-alpha-D-ribose 1-diphosphate + ATP + H2O + H+ (R01724, EC 6.3.4.21). Catalysed by nicotinate phosphoribosyltransferase: Arcve_0752.
- Nicotinate <=> Nicotinamide. Nicotinamide + H2O <=> Nicotinate + Ammonia (R01268, EC 3.5.1.19). Catalysed by nicotinamidase/pyrazinamidase: Arcve_0872.
- Nicotinate D-ribonucleotide <=> Nicotinate D-ribonucleoside. Nicotinate D-ribonucleotide + H2O <=> Nicotinate D-ribonucleoside + Orthophosphate (R03346, EC 3.1.3.5). Catalysed by 5'/3'-nucleotidase: Arcve_1320.
- NAD+ <=> NADP+. ATP + NAD+ <=> ADP + NADP+ (R00104, EC 2.7.1.23). Catalysed by NAD+ kinase: Arcve_1210.
- NAD+ <=> Nicotinamide. NAD+ + Histone N6-acetyl-L-lysine + H2O <=> Nicotinamide + Histone-L-lysine + O-Acetyl-ADP-ribose + H+ (R10633, EC 2.3.1.286). Catalysed by NAD-dependent protein deacetylase/lipoamidase: Arcve_2084.
- NAD+ <=> Nicotinamide. NAD+ + Protein N6-acetyl-L-lysine + H2O <=> Nicotinamide + Protein lysine + O-Acetyl-ADP-ribose + H+ (R10634, EC 2.3.1.286). Catalysed by NAD-dependent protein deacetylase/lipoamidase: Arcve_2084.
- dCDP <=> dCMP. ATP + dCMP <=> ADP + dCDP (R01665, EC 2.7.4.25). Catalysed by CMP/dCMP kinase: Arcve_0960.
- GDP-mannose <=> 2-(alpha-D-Mannosyl)-3-phosphoglycerate. GDP-mannose + 3-Phospho-D-glycerate <=> GDP + 2-(alpha-D-Mannosyl)-3-phosphoglycerate (R05768, EC 2.4.1.217). Catalysed by mannosyl-3-phosphoglycerate synthase: Arcve_0995, Arcve_1326.
- 2-(alpha-D-Mannosyl)-3-phosphoglycerate <=> 2-O-(alpha-D-Mannosyl)-D-glycerate. 2-(alpha-D-Mannosyl)-3-phosphoglycerate + H2O <=> 2-O-(alpha-D-Mannosyl)-D-glycerate + Orthophosphate (R05790, EC 3.1.3.70). Catalysed by mannosyl-3-phosphoglycerate phosphatase: Arcve_0994.
- L-Alanine <=> Pyruvate. L-Alanine + NAD+ + H2O <=> Pyruvate + Ammonia + NADH + H+ (R00396, EC 1.4.1.1). Catalysed by alanine dehydrogenase: Arcve_0937.
- Formylmethanofuran <=> Formate. Formylmethanofuran + H2O <=> Formate + Methanofuran (R08060, EC 1.2.7.12). Catalysed by formylmethanofuran dehydrogenase subunit A: Arcve_0372, Arcve_1115; formylmethanofuran dehydrogenase subunit B: Arcve_0373, Arcve_1110, Arcve_1113; formylmethanofuran dehydrogenase subunit C: Arcve_0371, Arcve_1114; formylmethanofuran dehydrogenase subunit D: Arcve_0374, Arcve_1111; 4Fe-4S ferredoxin: Arcve_1077, Arcve_1118; 4Fe-4S ferredoxin: Arcve_1109.
- Formate <=> CO2. Formate + NAD+ <=> H+ + CO2 + NADH (R00519, EC 1.17.1.9). Catalysed by formate dehydrogenase major subunit: Arcve_0721; formate dehydrogenase iron-sulfur subunit: Arcve_0720, Arcve_1249.
- Formate <=> CO2. Formate + Coenzyme F420 <=> CO2 + Reduced coenzyme F420 (R10797, EC 1.17.98.3). Catalysed by formate dehydrogenase (coenzyme F420) beta subunit: Arcve_2107.
- L-Arginine <=> D-Arginine (R00567, EC 5.1.1.10). Catalysed by amino-acid racemase: Arcve_1821.
- Indole <=> L-Tryptophan. L-Serine + Indole <=> L-Tryptophan + H2O (R00674, EC 4.2.1.20). Catalysed by tryptophan synthase alpha chain: Arcve_2030; tryptophan synthase beta chain: Arcve_2031; tryptophan synthase beta chain: Arcve_1364.
- Thymidine <=> dTMP. dTMP + H2O <=> Thymidine + Orthophosphate (R01569, EC 3.1.3.5). Catalysed by 5'/3'-nucleotidase: Arcve_1320.
- Biotin <=> Biotinyl-5'-AMP. ATP + Biotin <=> Diphosphate + Biotinyl-5'-AMP (R01074, EC 6.3.4.15). Catalysed by BirA family transcriptional regulator, biotin operon repressor / biotin---[acetyl-CoA-carboxylase] ligase: Arcve_1719.
- Biotinyl-5'-AMP <=> Holo-[carboxylase]. Biotinyl-5'-AMP + Apo-[carboxylase] <=> AMP + Holo-[carboxylase] (R05145, EC 6.3.4.15). Catalysed by BirA family transcriptional regulator, biotin operon repressor / biotin---[acetyl-CoA-carboxylase] ligase: Arcve_1719.
- HCO3- <=> CO2. HCO3- + H+ <=> CO2 + H2O (R10092, EC 4.2.1.1). Catalysed by carbonic anhydrase: Arcve_1406.
- Starch <=> Dextrin. Starch <=> Dextrin + Maltose (R02112, EC 3.2.1.1). Catalysed by alpha-amylase: Arcve_1219.
- Maltodextrin <=> Maltose. Maltodextrin + H2O <=> Maltose (R11262, EC 3.2.1.1). Catalysed by alpha-amylase: Arcve_1219.
- S-Adenosyl-L-homocysteine <=> S-Inosyl-L-homocysteine. S-Adenosyl-L-homocysteine + H2O <=> S-Inosyl-L-homocysteine + Ammonia (R00193, EC 3.5.4.28). Catalysed by 5-methylthioadenosine/S-adenosylhomocysteine deaminase: Arcve_1094, Arcve_1135.
- Reduced FMN <=> Prenylated FMNH2. Dimethylallyl phosphate + Reduced FMN <=> Prenylated FMNH2 + Orthophosphate (R11225, EC 2.5.1.129). Catalysed by flavin prenyltransferase: Arcve_1720.
- 5,6,7,8-Tetrahydromethanopterin + Formaldehyde <=> 5,10-Methylenetetrahydromethanopterin. 5,6,7,8-Tetrahydromethanopterin + Formaldehyde <=> 5,10-Methylenetetrahydromethanopterin + H2O (R08058, EC 4.2.1.147). Catalysed by bifunctional enzyme Fae/Hps: Arcve_1411.
- Molybdoenzyme molybdenum cofactor <=> Guanylyl molybdenum cofactor. Molybdoenzyme molybdenum cofactor + GTP <=> Guanylyl molybdenum cofactor + Diphosphate (R11581, EC 2.7.7.77). Catalysed by molybdenum cofactor guanylyltransferase: Arcve_0277.
- Ureidoacrylate <=> Aminoacrylate. Ureidoacrylate + H2O <=> Aminoacrylate + Carbamate (R09980, EC 3.5.1.110). Catalysed by ureidoacrylate peracid hydrolase: Arcve_1327.
- Propanoate <=> Propanoyl-CoA. ATP + Propanoate + CoA <=> ADP + Orthophosphate + Propanoyl-CoA (R00920, EC 6.2.1.13). Catalysed by acetate---CoA ligase (ADP-forming): Arcve_2019.
- Propanoate <=> Propanoyl-CoA. ATP + Propanoate + CoA <=> AMP + Diphosphate + Propanoyl-CoA (R00925, EC 6.2.1.1). Catalysed by acetyl-CoA synthetase: Arcve_0328, Arcve_0887.
- myo-Inositol 4-phosphate <=> myo-Inositol. myo-Inositol 4-phosphate + H2O <=> myo-Inositol + Orthophosphate (R01186, EC 3.1.3.25). Catalysed by myo-inositol-1(or 4)-monophosphatase: Arcve_1209.
- 1D-myo-Inositol 3-phosphate <=> CDP-1L-myo-inositol. CTP + 1D-myo-Inositol 3-phosphate <=> Diphosphate + CDP-1L-myo-inositol (R09669, EC 2.7.7.74). Catalysed by 1L-myo-inositol 1-phosphate cytidylyltransferase / CDP-L-myo-inositol myo-inositolphosphotransferase: Arcve_1159, Arcve_2013.
- CDP-1L-myo-inositol <=> Bis(1L-myo-inositol)-3,1'-phosphate 1-phosphate. CDP-1L-myo-inositol + 1D-myo-Inositol 3-phosphate <=> CMP + Bis(1L-myo-inositol)-3,1'-phosphate 1-phosphate (R09670, EC 2.7.8.34). Catalysed by 1L-myo-inositol 1-phosphate cytidylyltransferase / CDP-L-myo-inositol myo-inositolphosphotransferase: Arcve_1159, Arcve_2013.
- N-Carbamoylputrescine <=> Putrescine. N-Carbamoylputrescine + H2O <=> Putrescine + CO2 + Ammonia (R01152, EC 3.5.1.53). Catalysed by N-carbamoylputrescine amidase: Arcve_1013.
- sn-Glycerol 3-phosphate <=> Glycerone phosphate. sn-Glycerol 3-phosphate + FAD <=> Glycerone phosphate + FADH2 (R00848, EC 1.1.5.3). Catalysed by glycerol-3-phosphate dehydrogenase: Arcve_1827.
- CDP-diacylglycerol <=> Phosphatidylglycerophosphate. CDP-diacylglycerol + sn-Glycerol 3-phosphate <=> CMP + Phosphatidylglycerophosphate (R01801, EC 2.7.8.5). Catalysed by CDP-diacylglycerol---glycerol-3-phosphate 3-phosphatidyltransferase: Arcve_1439.
- Cardiolipin <=> Phosphatidylglycerol. 2 Phosphatidylglycerol <=> Cardiolipin + Glycerol (R07390, EC 2.7.8.-). Catalysed by cardiolipin synthase A/B: Arcve_0903.
- D-Glucose 6-phosphate <=> D-Fructose 6-phosphate (R00771, EC 5.3.1.9). Catalysed by glucose-6-phosphate isomerase, archaeal: Arcve_1378.
- D-Glucose 6-phosphate <=> 1D-myo-Inositol 3-phosphate (R07324, EC 5.5.1.4). Catalysed by myo-inositol-1-phosphate synthase: Arcve_2044.
- L-Fuculose 1-phosphate <=> Glycerone phosphate. L-Fuculose 1-phosphate <=> Glycerone phosphate + (S)-Lactaldehyde (R02262, EC 4.1.2.17). Catalysed by L-fuculose-phosphate aldolase: Arcve_0764.
- Trithionate <=> HSO3-. Trithionate + HO- + NAD+ + 2 H2O <=> 3 HSO3- + NADH + H+ (R00295, EC 1.8.1.22). Catalysed by dissimilatory sulfite reductase alpha subunit: Arcve_1949; dissimilatory sulfite reductase beta subunit: Arcve_1948.
- L-Asparagine <=> L-Aspartate. ATP + L-Aspartate + L-Glutamine + H2O <=> AMP + Diphosphate + L-Asparagine + L-Glutamate (R00578, EC 6.3.5.4). Catalysed by asparagine synthase (glutamine-hydrolysing): Arcve_0313, Arcve_1325.
- ITP <=> IDP. ITP + H2O <=> IDP + Orthophosphate (R00719, EC 3.6.1.73). Catalysed by inosine/xanthosine triphosphatase: Arcve_1895.
- ITP <=> IMP. ITP + H2O <=> IMP + Diphosphate (R00720, EC 3.6.1.66). Catalysed by XTP/dITP diphosphohydrolase: Arcve_0166.
- ITP <=> IDP. ATP + IDP <=> ADP + ITP (R00722, EC 2.7.4.6). Catalysed by nucleoside-diphosphate kinase: Arcve_0456.
- 2-Oxosuccinamate <=> Oxaloacetate. 2-Oxosuccinamate + H2O <=> Oxaloacetate + Ammonia (R00348, EC 3.5.1.3). Catalysed by omega-amidase: Arcve_1023, Arcve_1650.
- Cob(I)alamin <=> Cobamide coenzyme. ATP + Cob(I)alamin <=> Triphosphate + Cobamide coenzyme (R01492, EC 2.5.1.17). Catalysed by cob(I)alamin adenosyltransferase: Arcve_1435.
- Deoxycytidine <=> dCMP. dCMP + H2O <=> Deoxycytidine + Orthophosphate (R01664, EC 3.1.3.5). Catalysed by 5'/3'-nucleotidase: Arcve_1320.
- (R)-S-Lactoylglutathione <=> (R)-Lactate. (R)-S-Lactoylglutathione + H2O <=> Glutathione + (R)-Lactate (R01736, EC 3.1.2.6). Catalysed by hydroxyacylglutathione hydrolase: Arcve_0701, Arcve_1967.
- Nicotinamide-beta-riboside <=> Nicotinamide D-ribonucleotide. Nicotinamide D-ribonucleotide + H2O <=> Nicotinamide-beta-riboside + Orthophosphate (R02323, EC 3.1.3.5). Catalysed by 5'/3'-nucleotidase: Arcve_1320.
- Nicotinamide D-ribonucleotide <=> NAD+. ATP + Nicotinamide D-ribonucleotide <=> Diphosphate + NAD+ (R00137, EC 2.7.7.1). Catalysed by nicotinamide-nucleotide adenylyltransferase: Arcve_2003.
- Deoxyuridine <=> dUMP. dUMP + H2O <=> Deoxyuridine + Orthophosphate (R02102, EC 3.1.3.5). Catalysed by 5'/3'-nucleotidase: Arcve_1320.
- beta-D-Fructose 6-phosphate <=> alpha-D-Glucose 6-phosphate. alpha-D-Glucose 6-phosphate <=> beta-D-Fructose 6-phosphate (R02740, EC 5.3.1.9). Catalysed by glucose-6-phosphate isomerase, archaeal: Arcve_1378.
- XTP <=> Xanthosine 5'-phosphate. XTP + H2O <=> Xanthosine 5'-phosphate + Diphosphate (R02720, EC 3.6.1.66). Catalysed by XTP/dITP diphosphohydrolase: Arcve_0166.
- Reduced coenzyme F420 <=> Coenzyme F420. Coenzyme F420 + Hydrogen <=> Reduced coenzyme F420 (R03025, EC 1.12.98.1). Catalysed by coenzyme F420 hydrogenase subunit beta: Arcve_1117.
- 3'-AMP <=> Adenosine. 3'-AMP + H2O <=> Adenosine + Orthophosphate (R01562, EC 3.1.3.6). Catalysed by 5'/3'-nucleotidase: Arcve_1320.
- 3'-UMP <=> Uridine. 3'-UMP + H2O <=> Uridine + Orthophosphate (R01877, EC 3.1.3.6). Catalysed by 5'/3'-nucleotidase: Arcve_1320.
- Carbamate <=> Carbamoyl phosphate. ATP + Carbamate <=> ADP + Carbamoyl phosphate (R01395, EC 6.3.5.5). Catalysed by carbamoyl-phosphate synthase large subunit: Arcve_1538; carbamoyl-phosphate synthase small subunit: Arcve_1537.
- Glutaminyl-tRNA <=> L-Glutamyl-tRNA(Gln). Glutaminyl-tRNA + L-Glutamate + Orthophosphate + ADP <=> L-Glutamyl-tRNA(Gln) + L-Glutamine + ATP + H2O (R03905, EC 6.3.5.7). Catalysed by aspartyl-tRNA(Asn)/glutamyl-tRNA(Gln) amidotransferase subunit A: Arcve_0354; aspartyl-tRNA(Asn)/glutamyl-tRNA(Gln) amidotransferase subunit B: Arcve_1717; aspartyl-tRNA(Asn)/glutamyl-tRNA(Gln) amidotransferase subunit C: Arcve_0355; glutamyl-tRNA(Gln) amidotransferase subunit E: Arcve_0917; glutamyl-tRNA(Gln) amidotransferase subunit D: Arcve_0269.
- 3'-CMP <=> Cytidine. 3'-CMP + H2O <=> Cytidine + Orthophosphate (R02370, EC 3.1.3.6). Catalysed by 5'/3'-nucleotidase: Arcve_1320.
- Selenohomocysteine <=> L-Selenomethionine. Selenohomocysteine + 5-Methyltetrahydropteroyltri-L-glutamate <=> L-Selenomethionine + Tetrahydropteroyltri-L-glutamate (R09365, EC 2.1.1.14). Catalysed by 5-methyltetrahydropteroyltriglutamate--homocysteine methyltransferase: Arcve_1754.
- L-Selenomethionine <=> Selenomethionyl-tRNA(Met). ATP + L-Selenomethionine + tRNA(Met) <=> AMP + Diphosphate + Selenomethionyl-tRNA(Met) (R04773, EC 6.1.1.10). Catalysed by methionyl-tRNA synthetase: Arcve_1773.
- Guanosine 3'-phosphate <=> Guanosine. Guanosine 3'-phosphate + H2O <=> Guanosine + Orthophosphate (R02148, EC 3.1.3.6). Catalysed by 5'/3'-nucleotidase: Arcve_1320.
- Cobalt-precorrin 3 <=> Cobalt-precorrin 4. Cobalt-precorrin 3 + S-Adenosyl-L-methionine <=> Cobalt-precorrin 4 + S-Adenosyl-L-homocysteine (R05809, EC 2.1.1.131). Catalysed by precorrin-3B C17-methyltransferase / cobalt-factor III methyltransferase: Arcve_0826.
- (S)-2-Aminobutanoate <=> 2-Oxobutanoate. (S)-2-Aminobutanoate + 2-Oxoglutarate <=> 2-Oxobutanoate + L-Glutamate (R10991, EC 2.6.1.42). Catalysed by branched-chain amino acid aminotransferase: Arcve_1585.

Other genes on the map:
- Arcve_0296: ATP synthase H subunit [K02107]
- Arcve_0304: V-type ATP synthase alpha chain [K02117; EC 7.1.2.2, 7.2.2.1]
- Arcve_0305: V-type ATP synthase beta chain [K02118]
- Arcve_0302: V-type ATP synthase subunit C [K02119]
- Arcve_0306: V-type ATP synthase subunit D [K02120]
- Arcve_0301: V-type proton ATPase subunit E [K02121]
- Arcve_0303: V-type ATP synthase subunit F [K02122]
- Arcve_0297: V-type ATPase 116 kDa subunit [K02123]
- Arcve_0298: ATP synthase subunit c [K02124]
- Arcve_0300: ATP synthase subunit c [K02124]
- Arcve_2078: cytochrome c oxidase, subunit II, putative [K02275; EC 7.1.1.9]

Modules complete in this genome:
- Lysine biosynthesis, DAP aminotransferase pathway, aspartate => lysine (M00527)
- Valine/isoleucine biosynthesis, pyruvate => valine / 2-oxobutanoate => isoleucine (M00019)
- Tryptophan biosynthesis, chorismate => tryptophan (M00023)
- C10-C20 isoprenoid biosynthesis, bacteria (M00364)
- C10-C20 isoprenoid biosynthesis, archaea (M00365)
- Ornithine biosynthesis, glutamate => ornithine (M00028)
- Adenine ribonucleotide biosynthesis, IMP => ADP,ATP (M00049)
- De novo pyrimidine biosynthesis, glutamine (+ PRPP) => UMP (M00051)
- Pyrimidine ribonucleotide biosynthesis, UMP => UDP/UTP,CDP/CTP (M00052)
- beta-Oxidation, acyl-CoA synthesis (M00086)
- Polyamine biosynthesis, arginine => agmatine => putrescine => spermidine (M00133)
- PRPP biosynthesis, ribose-5P => PRPP (M00005)
- F420 biosynthesis, archaea (M00378)
- Isoleucine biosynthesis, pyruvate => 2-oxobutanoate (M00535)
- Acetyl-CoA pathway, CO2 => acetyl-CoA (M00422)
- V/A-type ATPase, prokaryotes (M00159)
- Pentose phosphate pathway, archaea, fructose-6P => ribose-5P (M00580)
- Leucine biosynthesis, 2-oxoisovalerate => 2-oxoisocaproate (M00432)
- Dissimilatory sulfate reduction, sulfate => H2S (M00596)
- CAM (Crassulacean acid metabolism), dark (M00168)
- Pyruvate oxidation, pyruvate => acetyl-CoA (M00307)
- C5 isoprenoid biosynthesis, mevalonate pathway, archaea (M00849)
- Arginine biosynthesis, ornithine => arginine (M00844)
- dTDP-L-Rha biosynthesis, Glc-1P => dTDP-L-Rha (M00793)
- Molybdenum cofactor biosynthesis, GTP => molybdenum cofactor (M00880)
- Pentose bisphosphate pathway (nucleoside degradation), archaea, nucleoside/NMP => 3-PGA/glycerone phosphate (M00968)
- Pyridoxal phosphate biosynthesis, R5P + glyceraldehyde-3P + glutamine => pyridoxal-P (M00916)
- Thiamine biosynthesis, archaea, AIR (+ NAD+) => TMP/TPP (M00896)
- GDP-Man biosynthesis, Fru-6P => GDP-Man (M01000)
- Sulfur reduction, sulfur => sulfide (M00986)

Related pathways:
- Glycolysis / Gluconeogenesis; Citrate cycle (TCA cycle); Pentose phosphate pathway; Fructose and mannose metabolism; Galactose metabolism; Fatty acid biosynthesis; Fatty acid degradation; Ubiquinone and other terpenoid-quinone biosynthesis; Oxidative phosphorylation; Arginine biosynthesis; Purine metabolism; Pyrimidine metabolism; Alanine, aspartate and glutamate metabolism; Glycine, serine and threonine metabolism; Monobactam biosynthesis; Cysteine and methionine metabolism; Valine, leucine and isoleucine degradation; Valine, leucine and isoleucine biosynthesis; Lysine biosynthesis; Lysine degradation; Arginine and proline metabolism; Histidine metabolism; Tyrosine metabolism; Phenylalanine metabolism; Phenylalanine, tyrosine and tryptophan biosynthesis; Novobiocin biosynthesis; beta-Alanine metabolism; Selenocompound metabolism; D-Amino acid metabolism; Glutathione metabolism; Starch and sucrose metabolism; Amino sugar and nucleotide sugar metabolism; Streptomycin biosynthesis; Polyketide sugar unit biosynthesis; Acarbose and validamycin biosynthesis; Inositol phosphate metabolism; Glycerophospholipid metabolism; Pyruvate metabolism; Aminobenzoate degradation; Glyoxylate and dicarboxylate metabolism; Nitrotoluene degradation; Propanoate metabolism; Butanoate metabolism; C5-Branched dibasic acid metabolism; One carbon pool by folate; Methane metabolism; Carbon fixation by Calvin cycle; Other carbon fixation pathways; Thiamine metabolism; Riboflavin metabolism; Vitamin B6 metabolism; Nicotinate and nicotinamide metabolism; Pantothenate and CoA biosynthesis; Biotin metabolism; Folate biosynthesis; Porphyrin metabolism; Terpenoid backbone biosynthesis; Nitrogen metabolism; Sulfur metabolism; Biosynthesis of various plant secondary metabolites
